Phenylalanine, tyrosine and tryptophan biosynthesis in an organism or community that the file does not name
Subsystem of HOT1A3_NCBI_EC_numbers_gapfill_model_SEED_model (wosnat/HOT1A3-model), a genome-scale metabolic model of an organism or community that the file does not name. It holds 18 reactions and 15 genes.
The model file names no subsystems; reactions are grouped by the subsystem or pathway that their identifiers have in BiGG, VMH, KEGG or MetaCyc, so a group may be only a fragment of its pathway.

1. ATP:shikimate 3-phosphotransferase, EC 2.7.1.71
   ATP + Shikimate → ADP + H+ + 3-phosphoshikimate  (cytosol_0)
   Genes: ACZ81_RS01960

2. Phosphoenolpyruvate 3 phosphoshikimate 5 O 1 carboxyvinyl transferase, EC 2.5.1.19
   Phosphoenolpyruvate + 3-phosphoshikimate ⇌ Phosphate + 5-O--1-Carboxyvinyl-3-phosphoshikimate  (cytosol_0)
   Genes: ACZ81_RS10680

3. 5 O 1 Carboxyvinyl 3 phosphoshikimate phosphate lyase chorismate forming, EC 4.2.3.5
   5-O--1-Carboxyvinyl-3-phosphoshikimate → Phosphate + Chorismate  (cytosol_0)
   Genes: ACZ81_RS05865

4. Chorismate pyruvate-lyase (amino-accepting), EC 4.1.3.27
   L-Glutamine + Chorismate → Pyruvate + L-Glutamate + H+ + Anthranilate  (cytosol_0)
   Genes: ACZ81_RS06915

5. N 5 Phospho D ribosylanthranilate pyrophosphate phosphoribosyl transferase, EC 2.4.2.18
   Anthranilate + PRPP → PPi + H+ + N-5-phosphoribosyl-anthranilate  (cytosol_0)
   Genes: ACZ81_RS06905

6. N-(5-Phospho-beta-D-ribosyl)anthranilate ketol-isomerase, EC 5.3.1.24
   N-5-phosphoribosyl-anthranilate ⇌ 1-(2-carboxyphenylamino)-1-deoxyribulose 5-phosphate  (cytosol_0)
   Genes: ACZ81_RS06900

7. 1 2 Carboxyphenylamino 1 deoxy D ribulose 5 phosphate carboxy lyasecyclizing, EC 4.1.1.48
   H+ + 1-(2-carboxyphenylamino)-1-deoxyribulose 5-phosphate → H2O + CO2 + Indoleglycerol phosphate  (cytosol_0)
   Genes: ACZ81_RS06900

8. 1S 2R 1 C indol 3 ylglycerol 3 phosphate D glyceraldehyde 3 phosphate lyase, EC 4.1.2.8, 4.2.1.20
   Indoleglycerol phosphate ⇌ Glyceraldehyde3-phosphate + indol  (cytosol_0)
   Genes: ACZ81_RS06890 or ACZ81_RS06895

9. L serine hydro lyase adding indole L tryptophan forming, EC 4.2.1.122, 4.2.1.20
   L-Serine + indol → H2O + L-Tryptophan  (cytosol_0)
   Genes: ACZ81_RS06895 or ACZ81_RS06890

10. Chorismate pyruvatemutase, EC 5.4.99.5
   Chorismate → Prephenate  (cytosol_0)
   Genes: ACZ81_RS06290

11. Prephenate:NAD+ oxidoreductase(decarboxylating), EC 1.3.1.12
   NAD + Prephenate → NADH + CO2 + p-hydroxyphenylpyruvate  (cytosol_0)
   Genes: ACZ81_RS06290

12. prephenate hydro lyase decarboxylating phenylpyruvate forming, EC 4.2.1.51, 4.2.1.91
   H+ + Prephenate → H2O + CO2 + Phenylpyruvate  (cytosol_0)
   Genes: ACZ81_RS06320

13. chorismate pyruvate lyase amino accepting anthranilate forming, EC 4.1.3.27
   NH3 + Chorismate → H2O + Pyruvate + H+ + Anthranilate  (cytosol_0)
   Genes: ACZ81_RS06915

14. Shikimate NADP plus 3 oxidoreductase, EC 1.1.1.25, 1.1.1.282
   NADP + Shikimate ⇌ NADPH + H+ + 3-Dehydroshikimate  (cytosol_0)
   Genes: ACZ81_RS00145

15. L arogenate hydro lyase decarboxylating L phenylalanine forming, EC 4.2.1.51, 4.2.1.91
   H+ + Pretyrosine → H2O + CO2 + L-Phenylalanine  (cytosol_0)
   Genes: ACZ81_RS06320

16. Phosphoenolpyruvate D erythrose 4 phosphate C 1 carboxyvinyltransferase phosphate hydrolysing 2 carboxy 2 oxoethyl forming, EC 2.5.1.54, 4.1.2.15
   H2O + Phosphoenolpyruvate + D-Erythrose4-phosphate → Phosphate + DAHP  (cytosol_0)
   Genes: ACZ81_RS06705 or ACZ81_RS06285

17. 2 Dehydro 3 deoxy D arabino heptonate 7 phosphate phosphate lyase cyclyzing, EC 4.2.3.4
   DAHP → Phosphate + 5-Dehydroquinate  (cytosol_0)
   Genes: ACZ81_RS01955

18. 3-Dehydroquinate hydro-lyase, EC 4.2.1.10
   5-Dehydroquinate → H2O + 3-Dehydroshikimate  (cytosol_0)
   Genes: ACZ81_RS19110